Pathway: ABC transporters - Jeotgalibaca sp. MA1X17-3
KEGG pathway jem02010
Organism: Jeotgalibaca sp. MA1X17-3 (Prokaryotes > Bacteria > Bacilli > Jeotgalibaca)
Genes are placed on KEGG's reference pathway by orthology. The organism may not use every step.
Class: Environmental Information Processing > Membrane transport

Interactions and regulation (reference wiring, genes placed by orthology)
- Orthophosphate is linked to the complex of pstB + pstA + pstC + LZ578_11115 [pstS]/LZ578_11140 [pstS] (relation type not given).
- L-Glutamine is linked to LZ578_04680 [glnQ] (relation type not given).
- L-Aspartate/L-Glutamate/L-Glutamine is linked to the complex of LZ578_04290 [peb1A] + LZ578_04295 [peb1B]/LZ578_04300 [peb1B] + LZ578_04285 [peb1C] (relation type not given).
- Spermidine/Putrescine is linked to the complex of LZ578_02455 [potA] + LZ578_04820 [potB] + LZ578_04825 [potC] + LZ578_04830 [potD]/LZ578_05935 [potD] (relation type not given).
- Fe3+ is linked to the complex of LZ578_10005 [afuC] + LZ578_10000 [afuB] + LZ578_10010 [afuA] (relation type not given).
- L-Cystine is linked to the complex of LZ578_10365 [tcyB] + LZ578_10360 [tcyA] (relation type not given).
- L-Arginine/L-Lysine/L-Histidine is linked to the complex of LZ578_04355 [artQ] + LZ578_04360 [artR] (relation type not given).
- Ciprofloxacin/Norfloxacin/Moxifloxacin is linked to LZ578_05980 [fluoroquinolone transport system ATP-binding protein] (relation type not given).
- Maltose/Maltodextrin is linked to ugpC (relation type not given).
- Betaine/Choline/L-Proline is linked to LZ578_10215 [proV] (relation type not given).
- Betaine/Choline/L-Proline is linked to the complex of LZ578_00290 [opuA]/LZ578_10975 [opuA] + LZ578_10980 [opuBD]/LZ578_10990 [opuBD] + LZ578_00285 [opuC]/LZ578_10985 [opuC] (relation type not given).
- Galactose oligosaccharide/Cyclomaltodextrin/Maltodextrin is linked to ugpC (relation type not given).
- L-Lysine is linked to the complex of LZ578_06995 [lysY] + LZ578_07000 [lysX2] + LZ578_07010 [lysX1] (relation type not given).
- L-Valine/L-Leucine/L-Isoleucine is linked to the complex of LZ578_10880 [livF] + LZ578_10885 [livG] + LZ578_10890 [livM] + LZ578_10895 [livH] + LZ578_10900 [livK] (relation type not given).
- Melibiose/Raffinose/Isomaltotriose is linked to ugpC (relation type not given).
- Mannitol/D-Sorbitol is linked to ugpC (relation type not given).
- D-Methionine is linked to the complex of LZ578_01805 [metN] + LZ578_01800 [metI] + LZ578_01790 [metQ]/LZ578_01795 [metQ] (relation type not given).
- Sucrose/Maltose/alpha,alpha-Trehalose is linked to ugpC (relation type not given).
- Aldotetraouronic acid is linked to the complex of LZ578_00470 [lplC] + LZ578_00475 [lplB]/LZ578_11735 [lplB] (relation type not given).
- Oligopeptide is linked to the complex of LZ578_04480 [oppF]/LZ578_11560 [oppF]/LZ578_10420 [oppF] + LZ578_11565 [oppD] + LZ578_00055 [oppC] + LZ578_00060 [oppB] + LZ578_00065 [oppA] (relation type not given).
- N-Acetyl-D-glucosamine is linked to the complex of LZ578_10300 [ngcG] + LZ578_10305 [ngcF] (relation type not given).
- Cellobiose is linked to ugpC (relation type not given).
- alpha-1,5-L-Arabinobiose/alpha-1,5-L-Arabinotriose/alpha-1,5-L-Arabinotetraose is linked to ugpC (relation type not given).
- Chitobiose is linked to ugpC (relation type not given).
- Manganese is linked to the complex of LZ578_05610 [mntA] + LZ578_05615 [mntB] + LZ578_05620 [mntC] (relation type not given).
- D-Glucose/D-Mannose is linked to ugpC (relation type not given).
- Adenosine/Inosine/Uridine is linked to the complex of LZ578_07605 [bmpA] + LZ578_07590 [nupC] + LZ578_07595 [nupB] (relation type not given).
- Zinc cation is linked to the complex of LZ578_03435 [znuC] + LZ578_03440 [znuB] + LZ578_03430 [znuA] (relation type not given).
- Methyl beta-D-galactoside is linked to the complex of LZ578_04090 [mglA] + mglC + mglB (relation type not given).
- Biotin is linked to the complex of LZ578_03735 [ecfT] + LZ578_03725 [ecfA1] + LZ578_03730 [ecfA2] (relation type not given).

Genes
- LZ578_10010: ABC transporter substrate-binding protein [K02012]
- LZ578_10000: iron ABC transporter permease [K02011]
- LZ578_10005: ABC transporter ATP-binding protein [K02010; EC 7.2.2.7]
- LZ578_04830: ABC transporter substrate-binding protein [K11069]
- LZ578_05935: ABC transporter substrate-binding protein [K11069]
- LZ578_04825: ABC transporter permease [K11070]
- LZ578_04820: ABC transporter permease [K11071]
- LZ578_02455: ABC transporter ATP-binding protein [K11072; EC 7.6.2.11]
- LZ578_10215: glycine betaine/L-proline ABC transporter ATP-binding protein [K02000; EC 7.6.2.9]
- LZ578_00285: ABC transporter permease/substrate-binding protein [K05845]
- LZ578_10985: osmoprotectant ABC transporter substrate-binding protein [K05845]
- LZ578_10980: ABC transporter permease [K05846]
- LZ578_10990: ABC transporter permease [K05846]
- LZ578_00290: ABC transporter ATP-binding protein [K05847; EC 7.6.2.9]
- LZ578_10975: betaine/proline/choline family ABC transporter ATP-binding protein [K05847; EC 7.6.2.9]
- ugpC (LZ578_00765): sn-glycerol-3-phosphate ABC transporter ATP-binding protein UgpC [K10112; EC 7.5.2.-]
- LZ578_00475: ABC transporter permease subunit [K17319]
- LZ578_11735: ABC transporter permease subunit [K17319]
- LZ578_00470: carbohydrate ABC transporter permease [K17320]
- LZ578_10305: sugar ABC transporter permease [K10201]
- LZ578_10300: carbohydrate ABC transporter permease [K10202]
- LZ578_07605: BMP family protein [K07335]
- LZ578_07595: ABC transporter permease [K23535]
- LZ578_07590: ABC transporter permease [K23536]
- mglB (LZ578_04085): galactose/glucose ABC transporter substrate-binding protein MglB [K10540]
- mglC (LZ578_04095): galactose/methyl galactoside ABC transporter permease MglC [K10541]
- LZ578_04090: sugar ABC transporter ATP-binding protein [K10542; EC 7.5.2.11]
- LZ578_11115: phosphate ABC transporter substrate-binding protein PstS family protein [K02040]
- LZ578_11140: PstS family phosphate ABC transporter substrate-binding protein [K02040]
- pstC (LZ578_11110): phosphate ABC transporter permease subunit PstC [K02037]
- pstC (LZ578_11135): phosphate ABC transporter permease subunit PstC [K02037]
- pstA (LZ578_11130): phosphate ABC transporter permease PstA [K02038]
- pstB (LZ578_11095): phosphate ABC transporter ATP-binding protein PstB [K02036; EC 7.3.2.1]
- pstB (LZ578_11100): phosphate ABC transporter ATP-binding protein PstB [K02036; EC 7.3.2.1]
- pstB (LZ578_11125): phosphate ABC transporter ATP-binding protein PstB [K02036; EC 7.3.2.1]
- LZ578_04680: amino acid ABC transporter ATP-binding protein [K10038; EC 7.4.2.1]
- LZ578_04290: transporter substrate-binding domain-containing protein [K10039]
- LZ578_04295: amino acid ABC transporter permease [K10040]
- LZ578_04300: amino acid ABC transporter permease [K10040]
- LZ578_04285: amino acid ABC transporter ATP-binding protein [K10041; EC 7.4.2.1]
- LZ578_10360: transporter substrate-binding domain-containing protein [K02424]
- LZ578_10365: amino acid ABC transporter permease [K10009]
- LZ578_04355: amino acid ABC transporter permease [K17077]
- LZ578_04360: amino acid ABC transporter ATP-binding protein [K23060; EC 7.4.2.1]
- LZ578_07010: transporter substrate-binding domain-containing protein [K17073]
- LZ578_07000: amino acid ABC transporter permease [K17074]
- LZ578_06995: amino acid ABC transporter ATP-binding protein [K17076]
- LZ578_10900: ABC transporter substrate-binding protein [K01999]
- LZ578_10895: branched-chain amino acid ABC transporter permease [K01997]
- LZ578_10890: branched-chain amino acid ABC transporter permease [K01998]
- LZ578_10885: ABC transporter ATP-binding protein [K01995]
- LZ578_10880: ABC transporter ATP-binding protein [K01996]
- LZ578_01790: MetQ/NlpA family ABC transporter substrate-binding protein [K02073]
- LZ578_01795: MetQ/NlpA family ABC transporter substrate-binding protein [K02073]
- LZ578_01800: ABC transporter permease [K02072]
- LZ578_01805: ATP-binding cassette domain-containing protein [K02071]
- LZ578_00065: peptide ABC transporter substrate-binding protein [K15580]
- LZ578_00060: ABC transporter permease [K15581]
- LZ578_00055: ABC transporter permease [K15582]
- LZ578_11565: ABC transporter ATP-binding protein [K15583]
- LZ578_04480: ATP-binding cassette domain-containing protein [K10823]
- LZ578_11560: ATP-binding cassette domain-containing protein [K10823]
- LZ578_10420: ATP-binding cassette domain-containing protein [K10823]
- LZ578_05620: metal ABC transporter substrate-binding protein [K19975]
- LZ578_05615: metal ABC transporter permease [K19976]
- LZ578_05610: metal ABC transporter ATP-binding protein [K19973; EC 7.2.2.5]
- LZ578_03430: zinc ABC transporter substrate-binding protein [K09815]
- LZ578_03440: metal ABC transporter permease [K09816]
- LZ578_03435: metal ABC transporter ATP-binding protein [K09817; EC 7.2.2.20]
- LZ578_03735: energy-coupling factor transporter transmembrane protein EcfT [K16785]
- LZ578_03725: energy-coupling factor ABC transporter ATP-binding protein [K16786; EC 7.-.-.-]
- LZ578_03730: energy-coupling factor ABC transporter ATP-binding protein [K16787; EC 7.-.-.-]
- LZ578_02595: ABC transporter ATP-binding protein [K11050]
- LZ578_05980: ABC transporter ATP-binding protein [K16907; EC 7.6.2.-]
- ftsX (LZ578_11160): permease-like cell division protein FtsX [K09811]
- ftsE (LZ578_11165): cell division ATP-binding protein FtsE [K09812]
- LZ578_03280: ABC transporter ATP-binding protein/permease [K18889]
- LZ578_06785: ATP-binding cassette domain-containing protein [K18889]
- LZ578_03285: ABC transporter ATP-binding protein/permease [K18890]
- LZ578_06790: ABC transporter ATP-binding protein/permease [K18890]
- LZ578_05405: ABC transporter ATP-binding protein/permease [K18887]
- LZ578_08350: ABC transporter ATP-binding protein/permease [K18887]
- LZ578_05410: ABC transporter ATP-binding protein/permease [K18888]
- LZ578_08345: ABC transporter ATP-binding protein/permease [K18888]
